Cardiolipin Biosynthesis CL(i-12:0/i-24:0/i-14:0/a-17:0)[rac] (SMP0537119)

Organism: Mus musculus
Category: Metabolite Pathway / Metabolic

Description:
Cardiolipin (CL) is an important component of the inner mitochondrial membrane where it constitutes about 20% of the total lipid composition. It is essential for the optimal function of numerous enzymes that are involved in mitochondrial energy metabolism (Wikipedia). Cardiolipin biosynthesis occurs mainly in the mitochondria, but there also exists an alternative synthesis route for CDP-diacylglycerol that takes place in the endoplasmic reticulum. This second route may supplement this pathway. All membrane-localized enzymes are coloured dark green in the image. First, dihydroxyacetone phosphate (or glycerone phosphate) from glycolysis is used by the cytosolic enzyme glycerol-3-phosphate dehydrogenase [NAD(+)] to synthesize sn-glycerol 3-phosphate. Second, the mitochondrial outer membrane enzyme glycerol-3-phosphate acyltransferase esterifies an acyl-group to the sn-1 position of sn-glycerol 3-phosphate to form 1-acyl-sn-glycerol 3-phosphate (lysophosphatidic acid or LPA). Third, the enzyme 1-acyl-sn-glycerol-3-phosphate acyltransferase converts LPA into phosphatidic acid (PA or 1,2-diacyl-sn-glycerol 3-phosphate) by esterifying an acyl-group to the sn-2 position of the glycerol backbone. PA is then transferred to the inner mitochondrial membrane to continue cardiolipin synthesis. Fourth, magnesium-dependent phosphatidate cytidylyltransferase catalyzes the conversion of PA into CDP-diacylglycerol. Fifth, CDP-diacylglycerol--glycerol-3-phosphate 3-phosphatidyltransferase synthesizes phosphatidylglycerophosphate (PGP). Sixth, phosphatidylglycerophosphatase and protein-tyrosine phosphatase dephosphorylates PGP to form phosphatidylglycerol (PG). Last, cardiolipin synthase catalyzes the synthesis of cardiolipin by transferring a phosphatidyl group from a second CDP-diacylglycerol to PG. It requires a divalent metal cation cofactor.

References:
PMID 3027100, PMID 3755721, PMID 3015943, PMID 1721057, PMID 16682971, PMID 16141072